32019.101 (emmamglass/PATHGENN): Glycine, serine and threonine metabolism
Organism: Campylobacter fetus subsp. fetus
17 reactions and 18 genes.
The model file names no subsystems; reactions are grouped by the subsystem or pathway that their identifiers have in BiGG, VMH, KEGG or MetaCyc, so a group may be only a fragment of its pathway.
Gene identifiers with a prefix, such as cff:CFF8240_1248, appear to be sequence matches in KEGG and can belong to other species.

- 3-Phosphoglycerate + NAD <-> 3-Phosphonooxypyruvate + NADH + H+ in the cytosol. Phosphoglycerate Dehydrogenase (EC 1.1.1.95), encoded by cff:CFF8240_1248.
- 2-Oxoglutarate + phosphoserine <-> L-Glutamate + 3-Phosphonooxypyruvate in the cytosol. 3Php Transaminase (EC 2.6.1.52), encoded by cff:CFF8240_0254.
- Glycerate + NAD <-> Hydroxypyruvate + NADH + H+ in the cytosol. D-Glycerate Dehydrogenase (EC 1.1.1.26, 1.1.1.29, 1.1.1.81), encoded by cff:CFF8240_1663.
- L-Homoserine + NAD <-> L-Aspartate4-semialdehyde + NADH + H+ in the cytosol. Homoserine Dehydrogenase (EC 1.1.1.3), encoded by cft:CFF04554_0291.
- NADP + L-Homoserine <-> NADPH + H+ + L-Aspartate4-semialdehyde in the cytosol. Homoserine Dehydrogenase (EC 1.1.1.3), encoded by cft:CFF04554_0291.
- NADPH + H+ + 4-Phospho-L-aspartate <-> NADP + Phosphate + L-Aspartate4-semialdehyde in the cytosol. Aspartate-Semialdehyde Dehydrogenase (EC 1.2.1.11), encoded by cff:CFF8240_1458 or kci:CKCE_0405.
- ATP + L-Homoserine -> O-Phospho-L-homoserine + ADP + H+ in the cytosol. ATP:L-homoserine O-phosphotransferase (EC 2.7.1.39), encoded by cff:CFF8240_1495.
- H2O + O-Phospho-L-homoserine -> Phosphate + L-Threonine in the cytosol. O-Phospho-L-homoserine phospho-lyase (adding water) (EC 4.2.3.1, 4.2.99.2), encoded by cff:CFF8240_1082.
- L-Threonine -> 2-Oxobutyrate + NH3 in the cytosol. L-serine dehydratase (EC 4.3.1.19), encoded by cha:CHAB381_1373 or cft:CFF04554_0751.
- ATP + L-Aspartate <-> 4-Phospho-L-aspartate + ADP in the cytosol. Aspartate Kinase (EC 2.7.2.4), encoded by cff:CFF8240_1116.
- phosphoserine + H2O -> Phosphate + L-Serine in the cytosol. L-O-Phosphoserine phosphohydrolase (EC 3.1.3.3), encoded by cff:CFF8240_0333.
- L-Serine -> NH3 + Pyruvate in the cytosol. L-Serine Ammonia-Lyase (EC 4.2.1.13, 4.3.1.17, 4.3.1.19), encoded by cha:CHAB381_1373 or cft:CFF04554_0751.
- L-Serine + Indoleglycerol phosphate <-> H2O + L-Tryptophan + Glyceraldehyde3-phosphate in the cytosol. Tryptophan Synthase (EC 4.2.1.20), encoded by cff:CFF8240_0353 or cff:CFF8240_0354.
- L-Serine + CDP-diacylglycerol <-> CMP + H+ + ps_BS in the cytosol. Cdp-Diacylglycerol:L-Serine 3-Phosphatidyltransferase (EC 2.7.8.8), encoded by cff:CFF8240_1345.
- L-Serine + Tetrahydrofolate <-> H2O + Glycine + 5-10-Methylenetetrahydrofolate in the cytosol. 5,10-Methylenetetrahydrofolate:glycine hydroxymethyltransferase (EC 2.1.2.1), encoded by cff:CFF8240_1141.
- Ectoine + H2O <-> (2S)-2-acetamido-4-aminobutanoate in the cytosol. R09800 (EC 3.5.4.44), encoded by bfd:NCTC4823_03395.
- Creatine + H2O -> Urea + Sarcosine in the cytosol. Creatine amidinohydrolase (EC 3.5.3.3), encoded by apm:HIMB5_00002710.